Path2Models BMID000000142645: Nitrogen metabolism
Organism: Xanthomonas campestris pv. raphani 756C
15 reactions and 16 genes.
The model assigns no subsystems; reactions are grouped by the KEGG pathway of their KEGG reaction, so a group may be only a fragment of its pathway. Arrows are two-way because the pipeline did not curate directions.

1. L-Glutamate:ammonia ligase (ADP-forming) (MNXR32767_i), EC 6.3.1.2
   H(+) + L-glutamine zwitterion + ADP + phosphate <=> NH4(+) + ATP + L-glutamate  (intracellular)
   Genes: XCR_2624 or XCR_2626 or XCR_4344
   KEGG R00253

2. L-Glutamate:NADP+ oxidoreductase (transaminating) (MNXR31609_i), EC 1.4.1.13
   H(+) + 2-oxoglutarate + L-glutamine zwitterion + NADPH <=> NADP(+) + 2 L-glutamate  (intracellular)
   Genes: XCR_0040 or XCR_0041 or XCR_2645 or XCR_1658 or XCR_1704
   KEGG R00114

3. L-glutamate:NAD+ oxidoreductase (transaminating) (MNXR31608_i), EC 1.4.1.14
   H(+) + NADH(2-) + 2-oxoglutarate + L-glutamine zwitterion <=> NAD(+) + 2 L-glutamate  (intracellular)
   Genes: XCR_0040 or XCR_0041 or XCR_2645 or XCR_1658 or XCR_1704
   KEGG R00093

4. L-glutamate:NAD+ oxidoreductase (deaminating) (MNXR32818_i), EC 1.4.1.2, 1.4.1.3, 1.4.1.4
   H2O + NAD(+) + L-glutamate <=> H(+) + NADH(2-) + NH4(+) + 2-oxoglutarate  (intracellular)
   Genes: XCR_2645 or XCR_0040 or XCR_0041
   KEGG R00243

5. L-Glutamate:NADP+ oxidoreductase (deaminating) (MNXR33333_i), EC 1.4.1.13, 1.4.1.2, 1.4.1.3, 1.4.1.4
   H2O + NADP(+) + L-glutamate <=> H(+) + NH4(+) + 2-oxoglutarate + NADPH  (intracellular)
   Genes: XCR_0040 or XCR_0041 or XCR_2645
   KEGG R00248

6. NIRBD-RXN.c (MNXR55793_i), EC 1.6.6.-, 1.7.1.4
   5 H(+) + 3 NADH(2-) + nitrite <=> NH4(+) + 2 H2O + 3 NAD(+)  (intracellular)
   Genes: XCR_2288 or XCR_2289
   KEGG R00787

7. nitrite:NAD+ oxidoreductase (MNXR10236_i), EC 1.17.3.2, 1.7.1.1, 1.7.1.2
   H(+) + NADH(2-) + nitrate <=> nitrite + H2O + NAD(+)  (intracellular)
   Genes: XCR_2290
   KEGG R00794

8. nitrite:acceptor oxidoreductase (MNXR56726_i), EC 1.7.99.4
   nitrite + H2O + an oxidized electron acceptor <=> nitrate + AH2  (intracellular)
   Genes: XCR_2290
   KEGG R00798

9. nitrite:ferredoxin oxidoreductase (MNXR7602_i), EC 1.7.7.2
   nitrite + 2 oxidized ferredoxin + H2O <=> 2 reduced ferredoxin + nitrate  (intracellular)
   Genes: XCR_2290
   KEGG R00791

10. Ammonia:ferredoxin oxidoreductase (MNXR56716_i), EC 1.7.7.1
   7 H(+) + nitrite + 6 reduced ferredoxin <=> NH4(+) + 6 oxidized ferredoxin + 2 H2O  (intracellular)
   Genes: XCR_2288 or XCR_2289
   KEGG R00790

11. Nitrite reductase (NAD(P)H) (MNXR55794_i), EC 1.7.1.4
   5 H(+) + nitrite + 3 NADPH <=> NH4(+) + 2 H2O + 3 NADP(+)  (intracellular)
   Genes: XCR_2288 or XCR_2289
   KEGG R00789

12. nitrite:NADP+ oxidoreductase (MNXR6576_i), EC 1.7.1.1, 1.7.1.2, 1.7.1.3
   H(+) + nitrate + NADPH <=> nitrite + H2O + NADP(+)  (intracellular)
   Genes: XCR_2290
   KEGG R00796

13. ethylnitronate:oxygen 2-oxidoreductase (nitrite-forming) (MNXR59104_i), EC 1.13.12.16
   H(+) + nitrite + H2O + flavin mononucleotide + acetaldehyde <=> FMNH2 + nitroethane + dioxygen  (intracellular)
   Genes: XCR_1433
   KEGG R00025

14. ammonia:ferricytochrome-c oxidoreductase (MNXR16264_i), EC 1.7.2.2
   6 H(+) + nitrite + 6 ferrocytochrome c <=> NH4(+) + 2 H2O + 6 ferricytochrome c  (intracellular)
   Genes: XCR_2288 or XCR_2289
   KEGG R05712

15. carbonate hydro-lyase (carbon-dioxide-forming) (MNXR2856_i), EC 1.6.5.4, 4.2.1.1
   H(+) + bicarbonate <=> CO(2) + H2O  (intracellular)
   Genes: XCR_0273 or XCR_1691 or XCR_1804 or XCR_1835
   KEGG R00132, R10092

Genes: XCR_0040, XCR_0041, XCR_2645, XCR_1658, XCR_1704, XCR_2624, XCR_2626, XCR_4344, XCR_2290, XCR_1433, XCR_2288, XCR_2289, XCR_0273, XCR_1691, XCR_1804, XCR_1835